One subsystem of Lactobacillus reuteri strain KLR3004 (Tjmoutinho/Lactobacillus), a genome-scale metabolic model of Limosilactobacillus reuteri: 51 reactions and 40 genes.
The model file names no subsystems; reactions are grouped by the subsystem or pathway that their identifiers have in BiGG, VMH, KEGG or MetaCyc, so a group may be only a fragment of its pathway.

1. ATP phosphohydrolase (protein-secreting), EC 3.6.1.15, 3.6.1.3, 3.6.1.5
   H2O + ATP => ADP + Phosphate + H+  (cytosol)
   Genes: 1598_._301_._peg_._1461 or 1598_._301_._peg_._1515

2. inosine:phosphate alpha-D-ribosyltransferase, EC 2.4.2.1, 2.4.2.15
   Phosphate + Inosine <=> HYXN + Ribose 1-phosphate  (cytosol)
   Genes: 1598_._301_._peg_._449

3. IMP:diphosphate phospho-D-ribosyltransferase, EC 2.4.2.8
   PRPP + HYXN => PPi + H+ + IMP  (cytosol)
   Genes: 1598_._301_._peg_._1204 or 1598_._301_._peg_._2021

4. IMP:L-aspartate ligase (GDP-forming), EC 6.3.4.4
   GTP + L-Aspartate + IMP => Phosphate + GDP + 2 H+ + Adenylosuccinate  (cytosol)
   Genes: 1598_._301_._peg_._867

5. N6-(1,2-dicarboxyethyl)AMP AMP-lyase (fumarate-forming), EC 4.3.2.2
   Adenylosuccinate <=> AMP + Fumarate  (cytosol)
   Genes: 1598_._301_._peg_._299 or 1598_._301_._peg_._299

6. 1-(5'-Phosphoribosyl)-5-amino-4-(N-succinocarboxamide)-imidazole AMP-lyase, EC 4.3.2.2
   SAICAR <=> H+ + Fumarate + AICAR  (cytosol)
   Genes: 1598_._301_._peg_._299 or 1598_._301_._peg_._299

7. 10-Formyltetrahydrofolate:5'-phosphoribosyl-5-amino-4-imidazolecarboxamide formyltransferase, EC 2.1.2.3
   10-Formyltetrahydrofolate + AICAR <=> Tetrahydrofolate + FAICAR  (cytosol)
   Genes: 1598_._301_._peg_._307 and 1598_._301_._peg_._307

8. 10-Formyltetrahydrofolate:5'-phosphoribosylglycinamide formyltransferase, EC 2.1.2.2
   10-Formyltetrahydrofolate + GAR <=> H+ + Tetrahydrofolate + N-Formyl-GAR  (cytosol)
   Genes: 1598_._301_._peg_._306 or 1598_._301_._peg_._306

9. 5'-Phosphoribosylformylglycinamide:L-glutamine amido-ligase (ADP-forming), EC 6.3.5.3
   H2O + ATP + L-Glutamine + N-Formyl-GAR => ADP + Phosphate + L-Glutamate + H+ + 5'-Phosphoribosylformylglycinamidine  (cytosol)
   Genes: 1598_._301_._peg_._301 and 1598_._301_._peg_._302 and 1598_._301_._peg_._303

10. 2-(Formamido)-N1-(5-phosphoribosyl)acetamidine cyclo-ligase (ADP-forming), EC 6.3.3.1
   ATP + 5'-Phosphoribosylformylglycinamidine <=> ADP + Phosphate + H+ + AIR  (cytosol)
   Genes: 1598_._301_._peg_._305 or 1598_._301_._peg_._305

11. IMP 1,2-hydrolase (decyclizing), EC 2.1.2.3, 3.5.4.10
   H2O + IMP <=> FAICAR  (cytosol)
   Genes: 1598_._301_._peg_._307 and 1598_._301_._peg_._307

12. IMP:NAD+ oxidoreductase, EC 1.1.1.205
   H2O + NAD + IMP <=> NADH + H+ + XMP  (cytosol)
   Genes: 1598_._301_._peg_._447

13. Inosine ribohydrolase, EC 3.2.2.1, 3.2.2.2, 3.2.2.8
   H2O + Inosine <=> D-Ribose + HYXN  (cytosol)
   Genes: 1598_._301_._peg_._71

14. Adenosine ribohydrolase, EC 3.2.2.1, 3.2.2.7, 3.2.2.8
   H2O + Adenosine <=> D-Ribose + Adenine  (cytosol)
   Genes: 1598_._301_._peg_._71

15. Xanthosine ribohydrolase, EC 3.2.2.1, 3.2.2.8
   H2O + Xanthosine <=> D-Ribose + XAN  (cytosol)
   Genes: 1598_._301_._peg_._71

16. Guanosine ribohydrolase, EC 3.2.2.1, 3.2.2.8
   H2O + Guanosine <=> D-Ribose + Guanine  (cytosol)
   Genes: 1598_._301_._peg_._71

17. guanosine:phosphate alpha-D-ribosyltransferase, EC 2.4.2.1, 2.4.2.15
   Phosphate + Guanosine <=> Guanine + Ribose 1-phosphate  (cytosol)
   Genes: 1598_._301_._peg_._449

18. GMP:diphosphate 5-phospho-alpha-D-ribosyltransferase, EC 2.4.2.22, 2.4.2.7, 2.4.2.8
   PRPP + Guanine => PPi + H+ + GMP  (cytosol)
   Genes: 1598_._301_._peg_._1204 or 1598_._301_._peg_._2021

19. inosine-5'-phosphate:NADP+ oxidoreductase (aminating), EC 1.6.6.8, 1.7.1.7
   NADPH + 2 H+ + GMP => NADP + NH3 + IMP  (cytosol)
   Genes: 1598_._301_._peg_._868

20. ATP:GMP phosphotransferase, EC 2.7.4.8
   ATP + H+ + GMP <=> ADP + GDP  (cytosol)
   Genes: (1598_._301_._peg_._1074 or 1598_._301_._peg_._1502) or (1598_._301_._peg_._1074 or 1598_._301_._peg_._1502)

21. Deoxyguanosine:orthophosphate ribosyltransferase, EC 2.4.2.1, 2.4.2.4
   Phosphate + Deoxyguanosine <=> Guanine + deoxyribose-1-phosphate  (cytosol)
   Genes: 1598_._301_._peg_._449

22. Deoxyadenosine:orthophosphate ribosyltransferase, EC 2.4.2.1
   Phosphate + Deoxyadenosine <=> Adenine + deoxyribose-1-phosphate  (cytosol)
   Genes: 1598_._301_._peg_._449

23. AMP:diphosphate phospho-D-ribosyltransferase, EC 2.4.2.7, 2.4.2.8
   PRPP + Adenine => PPi + AMP + H+  (cytosol)
   Genes: 1598_._301_._peg_._797

24. Adenosine:phosphate alpha-D-ribosyltransferase, EC 2.4.2.1
   Phosphate + Adenosine <=> Adenine + Ribose 1-phosphate  (cytosol)
   Genes: 1598_._301_._peg_._449

25. urate-3-ribonucleoside:phosphate D-ribosyltransferase, EC 2.4.2.16
   Phosphate + Urate-3-ribonucleoside <=> Urate + Ribose 1-phosphate  (cytosol)
   Genes: 1598_._301_._peg_._450

26. Xanthosine:orthophosphate ribosyltransferase, EC 2.4.2.-, 2.4.2.1
   Phosphate + Xanthosine <=> XAN + Ribose 1-phosphate  (cytosol)
   Genes: 1598_._301_._peg_._449

27. XMP:pyrophosphate phosphoribosyltransferase, EC 2.4.2.22, 2.4.2.8
   PRPP + XAN => PPi + H+ + XMP  (cytosol)
   Genes: (1598_._301_._peg_._1204 or 1598_._301_._peg_._2021) or 1598_._301_._peg_._1138

28. Deoxyinosine:orthophosphate ribosyltransferase, EC 2.4.2.1, 2.4.2.4
   Phosphate + Deoxyinosine <=> HYXN + deoxyribose-1-phosphate  (cytosol)
   Genes: 1598_._301_._peg_._449

29. guanosine-3',5'-bis(diphosphate) 3'-diphosphohydrolase, EC 3.1.7.2
   H2O + Guanosine 3',5'-bis(diphosphate) => PPi + GDP  (cytosol)
   Genes: 1598_._301_._peg_._644

30. ATP:AMP phosphotransferase, EC 2.7.4.3
   ATP + AMP + H+ <=> 2 ADP  (cytosol)
   Genes: 1598_._301_._peg_._1281

31. 2'-Deoxyguanosine 5'-triphosphate:oxydized-thioredoxin 2'-oxidoreductase, EC 1.17.4.2
   GTP + trdrd <=> H2O + dGTP + trdox  (cytosol)
   Genes: 1598_._301_._peg_._402

32. ATP:dGDP phosphotransferase, EC 2.7.4.6
   ATP + dGDP <=> ADP + dGTP  (cytosol)
   Genes: 1598_._301_._peg_._1460

33. ATP:deoxyguanosine 5'-phosphotransferase, EC 2.7.1.113
   ATP + Deoxyguanosine <=> ADP + H+ + dGMP  (cytosol)
   Genes: ((1598_._301_._peg_._1629 or 1598_._301_._peg_._1931) and (1598_._301_._peg_._1629 or 1598_._301_._peg_._1931)) or (1598_._301_._peg_._1629 or 1598_._301_._peg_._1931)

34. ATP:(d)GMP phosphotransferase, EC 2.7.4.12, 2.7.4.8
   ATP + H+ + dGMP <=> ADP + dGDP  (cytosol)
   Genes: (1598_._301_._peg_._1074 or 1598_._301_._peg_._1502) or (1598_._301_._peg_._1074 or 1598_._301_._peg_._1502)

35. 5-phosphoribosylamine:diphosphate phospho-alpha-D-ribosyltransferase (glutamate-amidating), EC 2.4.2.14
   H2O + L-Glutamine + PRPP => PPi + L-Glutamate + H+ + 5-Phosphoribosylamine  (cytosol)
   Genes: 1598_._301_._peg_._304

36. 5-Phospho-D-ribosylamine:glycine ligase (ADP-forming), EC 6.3.4.13
   ATP + Glycine + 5-Phosphoribosylamine => ADP + Phosphate + H+ + GAR  (cytosol)
   Genes: 1598_._301_._peg_._308

37. ATP:GDP phosphotransferase, EC 2.7.4.6
   ATP + GDP <=> ADP + GTP  (cytosol)
   Genes: 1598_._301_._peg_._1460

38. 1-(5-Phosphoribosyl)-5-amino-4-carboxyimidazole:L-aspartate ligase (ADP-forming), EC 6.3.2.6
   ATP + L-Aspartate + 5'-Phosphoribosyl-4-carboxy-5-aminoimidazole => ADP + Phosphate + H+ + SAICAR  (cytosol)
   Genes: 1598_._301_._peg_._300 or 1598_._301_._peg_._305

39. ATP:IDP phosphotransferase, EC 2.7.4.6
   ATP + IDP <=> ADP + ITP  (cytosol)
   Genes: 1598_._301_._peg_._1460

40. ADPribose ribophosphohydrolase, EC 3.6.1.-, 3.6.1.13, 3.6.1.21
   H2O + ADPribose => AMP + 2 H+ + ribose-5-phosphate  (cytosol)
   Genes: 1598_._301_._peg_._1305 or 1598_._301_._peg_._480

41. ATP:deoxyadenosine 5'-phosphotransferase, EC 2.7.1.76
   ATP + Deoxyadenosine <=> ADP + H+ + dAMP  (cytosol)
   Genes: (1598_._301_._peg_._1629 or 1598_._301_._peg_._1931) and (1598_._301_._peg_._1629 or 1598_._301_._peg_._1931)

42. ATP:dAMP phosphotransferase, EC 2.7.4.11, 2.7.4.3
   ATP + H+ + dAMP <=> ADP + dADP  (cytosol)
   Genes: 1598_._301_._peg_._1281

43. ATP:dADP phosphotransferase, EC 2.7.4.6
   ATP + dADP <=> ADP + dATP  (cytosol)
   Genes: 1598_._301_._peg_._1460

44. 2'-Deoxyadenosine 5'-diphosphate:oxidized-thioredoxin 2'-oxidoreductase, EC 1.17.4.1
   ADP + trdrd => H2O + dADP + trdox  (cytosol)
   Genes: 1598_._301_._peg_._278 and 1598_._301_._peg_._706 and 1598_._301_._peg_._707

45. ATP:GTP 3'-diphosphotransferase, EC 2.7.6.5
   ATP + GTP <=> AMP + 2 H+ + Guanosine 5'-triphosphate,3'-diphosphate  (cytosol)
   Genes: 1598_._301_._peg_._644 or (1598_._301_._peg_._7 or 1598_._301_._peg_._879)

46. ATP:adenosine 5'-phosphotransferase, EC 2.7.1.20, 2.7.1.74
   ATP + Adenosine <=> ADP + AMP + H+  (cytosol)
   Genes: 1598_._301_._peg_._1676

47. 2'-Deoxyguanosine 5'-diphosphate:oxidized-thioredoxin 2'-oxidoreductase, EC 1.17.4.1
   GDP + trdrd => H2O + dGDP + trdox  (cytosol)
   Genes: 1598_._301_._peg_._278 and 1598_._301_._peg_._706 and 1598_._301_._peg_._707

48. ATP:carbamate phosphotransferase, EC 2.7.2.2
   ATP + CO2 + NH3 <=> ADP + 2 H+ + Carbamoylphosphate  (cytosol)
   Genes: 1598_._301_._peg_._1468

49. 5-Hydroxyisourate amidohydrolase, EC 3.5.2.17
   H2O + 5-Hydroxyisourate => H+ + 5-Hydroxy-2-oxo-4-ureido-2,5-dihydro-1H-imidazole-5-carboxylate  (cytosol)
   Genes: 1598_._301_._peg_._286

50. rxn04457
   5-Hydroxy-2-oxo-4-ureido-2,5-dihydro-1H-imidazole-5-carboxylate => CO2 + (R)-Allantoin  (cytosol)

51. 2'-Deoxyadenosine 5'-triphosphate:oxydized-thioredoxin 2'-oxidoreductase, EC 1.17.4.2
   ATP + trdrd => H2O + dATP + trdox  (cytosol)
   Genes: 1598_._301_._peg_._402

Genes: 1598_._301_._peg_._1204, 1598_._301_._peg_._2021, 1598_._301_._peg_._1461, 1598_._301_._peg_._1515, 1598_._301_._peg_._449, 1598_._301_._peg_._299, 1598_._301_._peg_._644, 1598_._301_._peg_._868, 1598_._301_._peg_._1281, 1598_._301_._peg_._402, 1598_._301_._peg_._1629, 1598_._301_._peg_._1931, 1598_._301_._peg_._71, 1598_._301_._peg_._797, 1598_._301_._peg_._304, 1598_._301_._peg_._1460, 1598_._301_._peg_._867, 1598_._301_._peg_._1074, 1598_._301_._peg_._1502, 1598_._301_._peg_._300, 1598_._301_._peg_._305, 1598_._301_._peg_._1138, 1598_._301_._peg_._307, 1598_._301_._peg_._1305, 1598_._301_._peg_._480, 1598_._301_._peg_._308, 1598_._301_._peg_._450, 1598_._301_._peg_._278, 1598_._301_._peg_._706, 1598_._301_._peg_._707, 1598_._301_._peg_._7, 1598_._301_._peg_._879, 1598_._301_._peg_._447, 1598_._301_._peg_._301, 1598_._301_._peg_._302, 1598_._301_._peg_._303, 1598_._301_._peg_._1676, 1598_._301_._peg_._1468, 1598_._301_._peg_._286, 1598_._301_._peg_._306

Subsystem: Purine metabolism